Generated by homology with MetaCyc database (JunGeng/Microbiota-D3): sucrose biosynthesis II
Organism: Anaerobutyricum hallii DSM 3353
3 reactions and 3 genes.

1. glucokinase;alpha-D-glucopyranose 6-kinase;ATP:D-glucose 6-phosphotransferase;hexokinase, EC 2.7.1.1, 2.7.1.2
   ATP + D-Glucose => ADP + D-glucose-6-phosphate + H+  (system)
   Genes: KDJ91_RS07015

2. phosphoglucomutase;alpha-phosphoglucomutase, EC 5.4.2.2
   alpha-D-glucopyranose 1-phosphate <=> D-glucose-6-phosphate  (system)
   Genes: KDJ91_RS13520

3. phosphohexose isomerase;phosphoglucose isomerase;glucose-6-phosphate isomerase;Glucose-6-phosphate isomerase;glucose 6-phosphate isomerase, EC 5.3.1.9
   D-glucose-6-phosphate <=> beta-D-fructofuranose 6-phosphate  (system)
   Genes: KDJ91_RS10365